Streptococcus_SEED_model (SizheQiu/MetaStLbCom): Propanoate metabolism
Organism: an organism or community that the file does not name
7 reactions and 7 genes.
The model file names no subsystems; reactions are grouped by the subsystem or pathway that their identifiers have in BiGG, VMH, KEGG or MetaCyc, so a group may be only a fragment of its pathway.

1. (S)-2-Methyl-3-oxopropanoyl-CoA:pyruvate carboxyltransferase, EC 2.1.3.1
   Pyruvate + D-methylmalonyl-CoA ⇌ Oxaloacetate + Propionyl-CoA  (cytosol_0)
   Genes: s1_NODE_4_length_82091_cov_949.544024_6

2. Malonyl CoA pyruvate carboxytransferase, EC 2.1.3.1
   Pyruvate + Malonyl-CoA ⇌ Acetyl-CoA + Oxaloacetate  (cytosol_0)
   Genes: s1_NODE_4_length_82091_cov_949.544024_6

3. propanoyl CoA formate C propanoyltransferase, EC 2.3.1.-, 2.3.1.54
   CoA + 2-Oxobutyrate ⇌ Formate + Propionyl-CoA  (cytosol_0)
   Genes: s1_NODE_48_length_11463_cov_1021.298700_16

4. propanoyl CoA phosphate propanoyltransferase, EC 2.3.1.-, 2.3.1.222, 2.3.1.8
   Phosphate + Propionyl-CoA ⇌ CoA + Propionyl phosphate  (cytosol_0)
   Genes: s1_NODE_11_length_48949_cov_883.569672_7

5. ATP propanoate phosphotransferase, EC 2.7.2.1, 2.7.2.15
   ATP + Propionate ⇌ ADP + Propionyl phosphate  (cytosol_0)
   Genes: s1_NODE_14_length_40635_cov_1159.375579_38

6. 3 oxopropanoate NADP plus oxidoreductase CoA malonylating, EC 1.2.1.-, 1.2.1.18, 1.2.1.75
   NADP + CoA + 3-Oxopropanoate ⇌ NADPH + H+ + Malonyl-CoA  (cytosol_0)
   Genes: s1_NODE_17_length_39562_cov_878.480866_35

7. 2-Hydroxybutyrate:NAD+ oxidoreductase, EC 1.1.1.27
   NAD + 2-Hydroxybutyrate ⇌ NADH + H+ + 2-Oxobutyrate  (cytosol_0)
   Genes: s1_NODE_17_length_39562_cov_878.480866_18 or s1_NODE_5_length_70596_cov_905.489057_68

Genes: s1_NODE_4_length_82091_cov_949.544024_6, s1_NODE_48_length_11463_cov_1021.298700_16, s1_NODE_17_length_39562_cov_878.480866_35, s1_NODE_11_length_48949_cov_883.569672_7, s1_NODE_14_length_40635_cov_1159.375579_38, s1_NODE_17_length_39562_cov_878.480866_18, s1_NODE_5_length_70596_cov_905.489057_68